Reactions with no subsystem in Rhizorhabdus wittichii RW1 (part 1 of 2)
Subsystem of KBase model GCF_000016765.1, a genome-scale metabolic model of Rhizorhabdus wittichii RW1. It holds 227 reactions and 295 genes.

- 24 UDP-glucose + Palmitoyllipoteichoic acid (n=24), linked, unsubstituted ⇌ 24 UDP + Palmitoyllipoteichoic acid (n=24), linked, glucose substituted in the cytosol. palmitoyl-lipoteichoic acid synthesis (n=24), linked, glucose substituted (EC 2.4.1.52), encoded by SWIT_RS13530.
- ATP + CoA + fa6 → PPi + AMP + fa6coa in the cytosol. FACOAL160(ISO) (EC 6.2.1.3), encoded by SWIT_RS10455 and SWIT_RS05175 and SWIT_RS16690 and SWIT_RS19045 and SWIT_RS04290 and SWIT_RS10605 and SWIT_RS14920 and SWIT_RS23265 and SWIT_RS22105 and SWIT_RS21155 and SWIT_RS09640 and SWIT_RS16740 and SWIT_RS18225 and SWIT_RS07755 and SWIT_RS24810 and SWIT_RS20375 and SWIT_RS08090 and SWIT_RS09300 and SWIT_RS11470 and SWIT_RS19155 and SWIT_RS12625 and SWIT_RS04020 and SWIT_RS08740 and SWIT_RS17165 and SWIT_RS20855 and SWIT_RS10630 and SWIT_RS08085 and SWIT_RS08905 and SWIT_RS05265 and SWIT_RS01755 and SWIT_RS01920.
- fa6coa + 1-isohexadecanoyl-sn-glycerol 3-phosphate → CoA + H+ + 1,2-diisohexadecanoyl-sn-glycerol 3-phosphate in the cytosol. isohexadecanoyl-1-acylglycerol-3-phosphate O-acyltransferase (EC 2.3.1.51), encoded by SWIT_RS15220 and SWIT_RS12075.
- CTP + 1,2-diisohexadecanoyl-sn-glycerol 3-phosphate ⇌ PPi + H+ + CDP-1,2-diisohexadecanoylglycerol in the cytosol. isohexadecanoyl-phosphatidate cytidylyltransferase (EC 2.7.7.41), encoded by SWIT_RS02345.
- L-Serine + CDP-1,2-diisohexadecanoylglycerol → CMP + 2 H+ + Diisohexadecanoylphosphatidylserine in the cytosol. isohexadecanoyl-CDPdiacylglycerol-serine O-phosphatidyltransferase (EC 2.7.8.8), encoded by SWIT_RS02310.
- 2 H+ + Diisohexadecanoylphosphatidylserine ⇌ CO2 + Diisohexadecanoylphosphatidylethanolamine in the cytosol. isohexadecanoyl-phosphatidylserine decarboxylase (EC 4.1.1.65), encoded by SWIT_RS02305.
- Glycerol-3-phosphate + CDP-1,2-diisohexadecanoylglycerol ⇌ CMP + Diisohexadecanoylphosphatidylglycerophosphate in the cytosol. isohexadecanoyl-CDPdiacylglycerol:sn-glycerol-3-phosphate 3-phosphatidyltransferase (EC 2.7.8.5), encoded by SWIT_RS18175.
- Glycerol-3-phosphate + fa6coa → CoA + 1-isohexadecanoyl-sn-glycerol 3-phosphate in the cytosol. isohexadecanoyl-glycerol-3-phosphate O-acyltransferase (EC 2.3.1.15), encoded by SWIT_RS17985 and SWIT_RS19320.
- CoA + 2 H+ + 14-methyl-pentadecanoyl-ACP ⇌ fa6coa + ACP in the cytosol. 14-methyl-pentadecanoyl-ACP:[acyl-carrier-protein] transferase (EC 2.3.1.0), encoded by SWIT_RS21705 and SWIT_RS00435 and SWIT_RS19620.
- CoA + Myristoyl-ACP ⇌ Myristoyl-CoA + ACP in the cytosol. [Acyl-carrier-protein] acetyltransferase, encoded by SWIT_RS21705 and SWIT_RS00435 and SWIT_RS19620.
- Glycerol-3-phosphate + Myristoyl-CoA → CoA + 1-tetradecanoyl-sn-glycerol 3-phosphate in the cytosol. myristoyl-glycerol-3-phosphate O-acyltransferase (EC 2.3.1.15), encoded by SWIT_RS17985 and SWIT_RS19320.
- H+ + Myristoyl-CoA + 1-tetradecanoyl-sn-glycerol 3-phosphate → CoA + 1,2-ditetradecanoyl-sn-glycerol 3-phosphate in the cytosol. myristoyl-1-acylglycerol-3-phosphate O-acyltransferase (EC 2.3.1.51), encoded by SWIT_RS15220 and SWIT_RS12075.
- CoA + H+ + Octodecanoyl-ACP ⇌ strcoa + ACP in the cytosol. stearyl-ACP:[acyl-carrier-protein] transferase (EC 2.3.1.3), encoded by SWIT_RS21705 and SWIT_RS00435 and SWIT_RS19620.
- H+ + strcoa + 1-octadecanoyl-sn-glycerol 3-phosphate → CoA + 1,2-dioctadecanoyl-sn-glycerol 3-phosphate in the cytosol. stearoyl-1-acylglycerol-3-phosphate O-acyltransferase (EC 2.3.1.51), encoded by SWIT_RS15220 and SWIT_RS12075.
- CoA + 2 H+ + 13-methyl-tetra-decanoyl-ACP ⇌ fa3coa + ACP in the cytosol. 13-methyl-tetra-decanoyl-ACP:[acyl-carrier-protein] transferase (EC 2.3.1.0), encoded by SWIT_RS21705 and SWIT_RS00435 and SWIT_RS19620.
- Glycerol-3-phosphate + fa3coa → CoA + 1-isopentadecanoyl-sn-glycerol 3-phosphate in the cytosol. isopentadecanoyl-glycerol-3-phosphate O-acyltransferase (EC 2.3.1.15), encoded by SWIT_RS17985 and SWIT_RS19320.
- fa3coa + 1-isopentadecanoyl-sn-glycerol 3-phosphate → CoA + H+ + 1,2-diisopentadecanoyl-sn-glycerol 3-phosphate in the cytosol. isopentadecanoyl-1-acylglycerol-3-phosphate O-acyltransferase (EC 2.3.1.51), encoded by SWIT_RS15220 and SWIT_RS12075.
- CTP + 1,2-diisopentadecanoyl-sn-glycerol 3-phosphate ⇌ PPi + H+ + CDP-1,2-diisopentadecanoylglycerol in the cytosol. isopentadecanoyl-phosphatidate cytidylyltransferase (EC 2.7.7.41), encoded by SWIT_RS02345.
- Glycerol-3-phosphate + CDP-1,2-diisopentadecanoylglycerol ⇌ CMP + Diisopentadecanoylphosphatidylglycerophosphate in the cytosol. isopentadecanoyl-CDPdiacylglycerol:sn-glycerol-3-phosphate 3-phosphatidyltransferase (EC 2.7.8.5), encoded by SWIT_RS18175.
- L-Serine + CDP-1,2-diisopentadecanoylglycerol → CMP + 2 H+ + Diisopentadecanoylphosphatidylserine in the cytosol. isopentadecanoyl-CDPdiacylglycerol-serine O-phosphatidyltransferase (EC 2.7.8.8), encoded by SWIT_RS02310.
- 2 H+ + Diisopentadecanoylphosphatidylserine ⇌ CO2 + Diisopentadecanoylphosphatidylethanolamine in the cytosol. isopentadecanoyl-phosphatidylserine decarboxylase (EC 4.1.1.65), encoded by SWIT_RS02305.
- 2-Methylbutyryl-CoA + ACP ⇌ CoA + H+ + 2-methylbutyryl-ACP in the cytosol. 2-methylbutanoyl-CoA:[acyl-carrier-protein] transferase (EC 2.3.1.0), encoded by SWIT_RS21705 and SWIT_RS00435 and SWIT_RS19620.
- Malonyl-acyl-carrierprotein- + 2-methylbutyryl-ACP → CO2 + ACP + 4-methyl-3-oxo-hexanoyl-ACP in the cytosol. 4-methyl-3-oxo-hexanoyl-ACP:malonyl-[acyl-carrier-protein] C-acyltransferase (decarboxylating) (EC 2.3.1.0), encoded by SWIT_RS00450 and SWIT_RS17990.
- Isobutyryl-CoA + ACP ⇌ CoA + H+ + isobutyryl-ACP in the cytosol. 2-methylpropionyl-CoA:[acyl-carrier-protein] transferase (EC 2.3.1.0), encoded by SWIT_RS21705 and SWIT_RS00435 and SWIT_RS19620.
- Malonyl-acyl-carrierprotein- + isobutyryl-ACP → CO2 + ACP + 4-methyl-3-oxo-pentanoyl-ACP in the cytosol. 2-methylpropionyl-ACP:malonyl-[acyl-carrier-protein] C-acyltransferase (decarboxylating) (EC 2.3.1.0), encoded by SWIT_RS00450 and SWIT_RS17990.
- CoA + 2 H+ + 14-methyl-hexa-decanoyl-ACP ⇌ fa12coa + ACP in the cytosol. 14-methyl-hexa-decanoyl-ACP:[acyl-carrier-protein] transferase (EC 2.3.1.0), encoded by SWIT_RS21705 and SWIT_RS00435 and SWIT_RS19620.
- fa12coa + 1-anteisoheptadecanoyl-sn-glycerol 3-phosphate → CoA + H+ + 1,2-dianteisoheptadecanoyl-sn-glycerol 3-phosphate in the cytosol. anteisoheptadecanoyl-1-acylglycerol-3-phosphate O-acyltransferase (EC 2.3.1.51), encoded by SWIT_RS15220 and SWIT_RS12075.
- CTP + 1,2-dianteisoheptadecanoyl-sn-glycerol 3-phosphate ⇌ PPi + H+ + CDP-1,2-dianteisoheptadecanoylglycerol in the cytosol. anteisoheptadecanoyl-phosphatidate cytidylyltransferase (EC 2.7.7.41), encoded by SWIT_RS02345.
- L-Serine + CDP-1,2-dianteisoheptadecanoylglycerol → CMP + 2 H+ + Dianteisoheptadecanoylphosphatidylserine in the cytosol. anteisoheptadecanoyl-CDPdiacylglycerol-serine O-phosphatidyltransferase (EC 2.7.8.8), encoded by SWIT_RS02310.
- 2 H+ + Dianteisoheptadecanoylphosphatidylserine ⇌ CO2 + Dianteisoheptadecanoylphosphatidylethanolamine in the cytosol. anteisoheptadecanoyl-phosphatidylserine decarboxylase (EC 4.1.1.65), encoded by SWIT_RS02305.
- 35.5403 H2O + 40.1102 ATP + 0.00309647 NAD + 0.00309647 NADP + 0.00309647 CoA + 0.00309647 FAD + 0.00309647 Pyridoxal phosphate + 0.00309647 S-Adenosyl-L-methionine + 0.219088 L-Glutamate + 0.00309647 Heme + 0.00309647 Mn2+ + 0.50987 Glycine + 0.00309647 Zn2+ + 0.427934 L-Alanine + 0.135407 GTP + 0.285438 L-Lysine + 0.200831 L-Aspartate + 0.00309647 GSH + 0.00309647 Sulfate + 0.246697 L-Arginine + 0.0841036 CTP + 0.219088 L-Glutamine + 0.179456 L-Serine + 0.00309647 TPP + 0.00309647 Cu2+ + 0.127801 L-Methionine + 0.0908319 UTP + 0.00309647 Ca2+ + 0.0472019 L-Tryptophan + 0.154519 L-Phenylalanine + 0.120677 L-Tyrosine + 0.0761465 L-Cysteine + 0.00309647 Tetrahydrofolate + 0.00309647 Cl- + 0.375389 L-Leucine + 0.0102834 dATP + 0.00309647 Putrescine + 0.0792636 L-Histidine + 0.184355 L-Proline + 0.200831 L-Asparagine + 0.00309647 Co2+ + 0.352233 L-Valine + 0.211073 L-Threonine + 0.00309647 Calomide + 0.00309647 10-Formyltetrahydrofolate + 0.00309647 K+ + 0.00309647 Riboflavin + 0.021752 dGTP + 0.00309647 Mg + 0.00309647 Spermidine + 0.241799 L-Isoleucine + 0.00309647 5-Methyltetrahydrofolate + 0.021752 dCTP + 0.0102834 TTP + 0.00309647 Siroheme + 0.0250106 Bactoprenyl diphosphate + 0.00309647 Fe2+ + 0.00309647 fe3 + 0.00309647 ACP + 0.00309647 2-Demethylmenaquinone 8 + 0.0250106 core oligosaccharide lipid A + 0.00309647 Menaquinone 8 + 0.010648 phosphatidylethanolamine dioctadecanoyl + 0.010648 Phosphatidylglycerol dioctadecanoyl + 0.00309647 Ubiquinone-8 + 0.0250106 Peptidoglycan polymer (n subunits) + 0.010648 Diisoheptadecanoylphosphatidylethanolamine + 0.010648 Dianteisoheptadecanoylphosphatidylethanolamine + 0.010648 Diisoheptadecanoylphosphatidylglycerol + 0.010648 Dianteisoheptadecanoylphosphatidylglycerol + 0.010648 Stearoylcardiolipin (B. subtilis) + 0.010648 Isoheptadecanoylcardiolipin (B. subtilis) + 0.010648 Anteisoheptadecanoylcardiolipin (B. subtilis) + Protein biosynthesis + DNA replication + RNA transcription → 40 ADP + 39.9969 Phosphate + 0.484589 PPi + 40 H+ + 0.00309647 Dimethylbenzimidazole + 0.00309647 Cobinamide + Biomass + 0.00309647 apo-ACP + 0.0250106 Peptidoglycan polymer (n-1 subunits) in the cytosol. GramNegativeBiomass auto biomass, no gene assigned.
- Undecaprenyl-diphospho-N-acetylmuramoyl--N-acetylglucosamine-L-ala-D-glu-meso-2-6-diaminopimeloyl-D-ala-D-ala + Peptidoglycan polymer (n-1 subunits) ⇌ Bactoprenyl diphosphate + Peptidoglycan polymer (n subunits) in the cytosol. Peptidoglycan subunit synthesis, encoded by SWIT_RS05925 and SWIT_RS19440.
- Glycerol-3-phosphate + CDP-1,2-dianteisoheptadecanoylglycerol ⇌ CMP + Dianteisoheptadecanoylphosphatidylglycerophosphate in the cytosol. anteisoheptadecanoyl-CDPdiacylglycerol:sn-glycerol-3-phosphate 3-phosphatidyltransferase (EC 2.7.8.5), encoded by SWIT_RS18175.
- H2O + Dianteisoheptadecanoylphosphatidylglycerophosphate → Phosphate + H+ + Dianteisoheptadecanoylphosphatidylglycerol in the cytosol. anteisoheptadecanoyl-Phosphatidylglycerophosphate phosphohydrolase (EC 3.1.3.27), no gene assigned.
- 2 Dianteisoheptadecanoylphosphatidylglycerol → Glycerol + Anteisoheptadecanoylcardiolipin (B. subtilis) in the cytosol. anteisoheptadecanoyl-cardiolipin synthase, no gene assigned.
- Glycerol-3-phosphate + fa12coa → CoA + 1-anteisoheptadecanoyl-sn-glycerol 3-phosphate in the cytosol. anteisoheptadecanoyl-glycerol-3-phosphate O-acyltransferase (EC 2.3.1.15), encoded by SWIT_RS17985 and SWIT_RS19320.
- CoA + 2 H+ + 12-methyl-tetra-decanoyl-ACP ⇌ fa4coa + ACP in the cytosol. 12-methyl-tetra-decanoyl-ACP:[acyl-carrier-protein] transferase (EC 2.3.1.0), encoded by SWIT_RS21705 and SWIT_RS00435 and SWIT_RS19620.
- Glycerol-3-phosphate + fa4coa → CoA + 1-anteisopentadecanoyl-sn-glycerol 3-phosphate in the cytosol. anteisopentadecanoyl-glycerol-3-phosphate O-acyltransferase (EC 2.3.1.15), encoded by SWIT_RS17985 and SWIT_RS19320.
- fa4coa + 1-anteisopentadecanoyl-sn-glycerol 3-phosphate → CoA + H+ + 1,2-dianteisopentadecanoyl-sn-glycerol 3-phosphate in the cytosol. anteisopentadecanoyl-1-acylglycerol-3-phosphate O-acyltransferase (EC 2.3.1.51), encoded by SWIT_RS15220 and SWIT_RS12075.
- CTP + 1,2-dianteisopentadecanoyl-sn-glycerol 3-phosphate ⇌ PPi + H+ + CDP-1,2-dianteisopentadecanoylglycerol in the cytosol. anteisopentadecanoyl-phosphatidate cytidylyltransferase (EC 2.7.7.41), encoded by SWIT_RS02345.
- L-Serine + CDP-1,2-dianteisopentadecanoylglycerol → CMP + 2 H+ + Dianteisopentadecanoylphosphatidylserine in the cytosol. anteisopentadecanoyl-CDPdiacylglycerol-serine O-phosphatidyltransferase (EC 2.7.8.8), encoded by SWIT_RS02310.
- 2 H+ + Dianteisopentadecanoylphosphatidylserine ⇌ CO2 + Dianteisopentadecanoylphosphatidylethanolamine in the cytosol. anteisopentadecanoyl-phosphatidylserine decarboxylase (EC 4.1.1.65), encoded by SWIT_RS02305.
- Glycerol-3-phosphate + CDP-1,2-dianteisopentadecanoylglycerol ⇌ CMP + Dianteisopentadecanoylphosphatidylglycerophosphate in the cytosol. anteisopentadecanoyl-CDPdiacylglycerol:sn-glycerol-3-phosphate 3-phosphatidyltransferase (EC 2.7.8.5), encoded by SWIT_RS18175.
- CoA + 2 H+ + 12-methyl-tridecanoyl-ACP ⇌ fa1coa + ACP in the cytosol. 12-methyl-tridecanoyl-ACP:[acyl-carrier-protein] transferase (EC 2.3.1.0), encoded by SWIT_RS21705 and SWIT_RS00435 and SWIT_RS19620.
- fa1coa + 1-isotetradecanoyl-sn-glycerol 3-phosphate → CoA + H+ + 1,2-diisotetradecanoyl-sn-glycerol 3-phosphate in the cytosol. isotetradecanoyl-1-acylglycerol-3-phosphate O-acyltransferase (EC 2.3.1.51), encoded by SWIT_RS15220 and SWIT_RS12075.
- CTP + 1,2-diisotetradecanoyl-sn-glycerol 3-phosphate ⇌ PPi + H+ + CDP-1,2-diisotetradecanoylglycerol in the cytosol. isotetradecanoyl-phosphatidate cytidylyltransferase (EC 2.7.7.41), encoded by SWIT_RS02345.
- L-Serine + CDP-1,2-diisotetradecanoylglycerol → CMP + 2 H+ + Diisotetradecanoylphosphatidylserine in the cytosol. isotetradecanoyl-CDPdiacylglycerol-serine O-phosphatidyltransferase (EC 2.7.8.8), encoded by SWIT_RS02310.
- 2 H+ + Diisotetradecanoylphosphatidylserine ⇌ CO2 + Diisotetradecanoylphosphatidylethanolamine in the cytosol. isotetradecanoyl-phosphatidylserine decarboxylase (EC 4.1.1.65), encoded by SWIT_RS02305.
- Glycerol-3-phosphate + CDP-1,2-diisotetradecanoylglycerol ⇌ CMP + Diisotetradecanoylphosphatidylglycerophosphate in the cytosol. isotetradecanoyl-CDPdiacylglycerol:sn-glycerol-3-phosphate 3-phosphatidyltransferase (EC 2.7.8.5), encoded by SWIT_RS18175.
- Glycerol-3-phosphate + fa1coa → CoA + 1-isotetradecanoyl-sn-glycerol 3-phosphate in the cytosol. isotetradecanoyl-glycerol-3-phosphate O-acyltransferase (EC 2.3.1.15), encoded by SWIT_RS17985 and SWIT_RS19320.
- CoA + 2 H+ + 15-methyl-hexa-decanoyl-ACP ⇌ fa11coa + ACP in the cytosol. 15-methyl-hexa-decanoyl-ACP:[acyl-carrier-protein] transferase (EC 2.3.1.0), encoded by SWIT_RS21705 and SWIT_RS00435 and SWIT_RS19620.
- Glycerol-3-phosphate + fa11coa → CoA + 1-isoheptadecanoyl-sn-glycerol 3-phosphate in the cytosol. isoheptadecanoyl-glycerol-3-phosphate O-acyltransferase (EC 2.3.1.15), encoded by SWIT_RS17985 and SWIT_RS19320.
- fa11coa + 1-isoheptadecanoyl-sn-glycerol 3-phosphate → CoA + H+ + 1,2-diisoheptadecanoyl-sn-glycerol 3-phosphate in the cytosol. isoheptadecanoyl-1-acylglycerol-3-phosphate O-acyltransferase (EC 2.3.1.51), encoded by SWIT_RS15220 and SWIT_RS12075.
- CTP + 1,2-diisoheptadecanoyl-sn-glycerol 3-phosphate ⇌ PPi + H+ + CDP-1,2-diisoheptadecanoylglycerol in the cytosol. isoheptadecanoyl-phosphatidate cytidylyltransferase (EC 2.7.7.41), encoded by SWIT_RS02345.
- L-Serine + CDP-1,2-diisoheptadecanoylglycerol → CMP + 2 H+ + Diisoheptadecanoylphosphatidylserine in the cytosol. isoheptadecanoyl-CDPdiacylglycerol-serine O-phosphatidyltransferase (EC 2.7.8.8), encoded by SWIT_RS02310.
- 2 H+ + Diisoheptadecanoylphosphatidylserine ⇌ CO2 + Diisoheptadecanoylphosphatidylethanolamine in the cytosol. isoheptadecanoyl-phosphatidylserine decarboxylase (EC 4.1.1.65), encoded by SWIT_RS02305.
- Glycerol-3-phosphate + CDP-1,2-diisoheptadecanoylglycerol ⇌ CMP + Diisoheptadecanoylphosphatidylglycerophosphate in the cytosol. isoheptadecanoyl-CDPdiacylglycerol:sn-glycerol-3-phosphate 3-phosphatidyltransferase (EC 2.7.8.5), encoded by SWIT_RS18175.
- H2O + Diisoheptadecanoylphosphatidylglycerophosphate → Phosphate + H+ + Diisoheptadecanoylphosphatidylglycerol in the cytosol. isoheptadecanoyl-Phosphatidylglycerophosphate phosphohydrolase (EC 3.1.3.27), no gene assigned.
- 2 Diisoheptadecanoylphosphatidylglycerol → Glycerol + Isoheptadecanoylcardiolipin (B. subtilis) in the cytosol. isoheptadecanoyl-cardiolipin synthase, no gene assigned.
- Isovaleryl-CoA + ACP ⇌ CoA + H+ + isovaleryl-ACP in the cytosol. 3-methylbutanoyl-CoA:[acyl-carrier-protein] transferase (EC 2.3.1.0), encoded by SWIT_RS21705 and SWIT_RS00435 and SWIT_RS19620.
- Malonyl-acyl-carrierprotein- + isovaleryl-ACP → CO2 + ACP + 5-methyl-3-oxo-hexanoyl-ACP in the cytosol. 3-methylbutanoyl-ACP:malonyl-[acyl-carrier-protein] C-acyltransferase (decarboxylating) (EC 2.3.1.0), encoded by SWIT_RS00450 and SWIT_RS17990.
- Lauroyl-CoA + ACP → CoA + Dodecanoyl-ACP in the cytosol. [Acyl-carrier-protein] acetyltransferase, no gene assigned.
- NADPH + H+ + 5-methyl-3-oxo-hexanoyl-ACP ⇌ NADP + 5-methyl-3-hydroxy-hexanoyl-ACP in the cytosol. 5-methyl-3-oxo-hexanoyl-ACP:NADP+ oxidoreductase (EC 1.1.1.0), encoded by SWIT_RS18375 and SWIT_RS18480 and SWIT_RS05320 and SWIT_RS16985 and SWIT_RS08125 and SWIT_RS00440 and SWIT_RS10245 and SWIT_RS07960 and SWIT_RS01525 and SWIT_RS04710 and SWIT_RS05245 and SWIT_RS11425 and SWIT_RS18395 and SWIT_RS01465 and SWIT_RS16555 and SWIT_RS16595 and SWIT_RS08995 and SWIT_RS16830 and SWIT_RS06660 and SWIT_RS09365 and SWIT_RS08435 and SWIT_RS21200 and SWIT_RS01520 and SWIT_RS01810 and SWIT_RS11670 and SWIT_RS25640 and SWIT_RS10635 and SWIT_RS10495 and SWIT_RS08865 and SWIT_RS21920 and SWIT_RS10585 and SWIT_RS21885 and SWIT_RS03775.
- 5-methyl-3-hydroxy-hexanoyl-ACP → H2O + 5-methyl-trans-hex-2-enoyl-ACP in the cytosol. 5-methyl-3-hydroxy-hexanoyl-ACP hydro-lyase (EC 4.2.1.0), no gene assigned.
- NADPH + H+ + 5-methyl-trans-hex-2-enoyl-ACP → NADP + 5-methyl-hexanoyl-ACP in the cytosol. 5-methyl-trans-hex-2-enoyl-ACP:NADP+ oxidoreductase (A-specific) (EC 1.3.1.0), encoded by SWIT_RS07215 and SWIT_RS15555 and SWIT_RS08420 and SWIT_RS09280.
- Malonyl-acyl-carrierprotein- + 5-methyl-hexanoyl-ACP → CO2 + ACP + 7-methyl-3-oxo-octanoyl-ACP in the cytosol. 5-methyl-hexanoyl-ACP:malonyl-[acyl-carrier-protein] C-acyltransferase (decarboxylating) (EC 2.3.1.0), encoded by SWIT_RS00450 and SWIT_RS17990.
- NADPH + H+ + 7-methyl-3-oxo-octanoyl-ACP ⇌ NADP + 7-methyl-3-hydroxy-octanoyl-ACP in the cytosol. 7-methyl-3-oxo-octanoyl-ACP:NADP+ oxidoreductase (EC 1.1.1.0), encoded by SWIT_RS18375 and SWIT_RS18480 and SWIT_RS05320 and SWIT_RS16985 and SWIT_RS08125 and SWIT_RS00440 and SWIT_RS10245 and SWIT_RS07960 and SWIT_RS10585 and SWIT_RS01525 and SWIT_RS04710 and SWIT_RS05245 and SWIT_RS11425 and SWIT_RS18395 and SWIT_RS01465 and SWIT_RS16555 and SWIT_RS16595 and SWIT_RS08995 and SWIT_RS16830 and SWIT_RS06660 and SWIT_RS08435 and SWIT_RS09365 and SWIT_RS21200 and SWIT_RS01810 and SWIT_RS11670 and SWIT_RS25640 and SWIT_RS10635 and SWIT_RS08865 and SWIT_RS10495 and SWIT_RS21920 and SWIT_RS01520 and SWIT_RS21885 and SWIT_RS03775.
- 7-methyl-3-hydroxy-octanoyl-ACP → H2O + 7-methyl-trans-oct-2-enoyl-ACP in the cytosol. 7-methyl-3-hydroxy-octanoyl-ACP hydro-lyase (EC 4.2.1.0), no gene assigned.
- NADH + H+ + 7-methyl-trans-oct-2-enoyl-ACP → NAD + 7-methyl-octanoyl-ACP in the cytosol. 7-methyl-trans-oct-2-enoyl-ACP:NAD+ oxidoreductase (A-specific) (EC 1.3.1.0), encoded by SWIT_RS16570 and SWIT_RS24085.
- Malonyl-acyl-carrierprotein- + 7-methyl-octanoyl-ACP → CO2 + ACP + 9-methyl-3-oxo-decanoyl-ACP in the cytosol. 7-methyl-octanoyl-ACP:malonyl-[acyl-carrier-protein] C-acyltransferase (decarboxylating) (EC 2.3.1.0), encoded by SWIT_RS00450 and SWIT_RS17990.
- NADPH + H+ + 9-methyl-3-oxo-decanoyl-ACP ⇌ NADP + 9-methyl-3-hydroxy-decanoyl-ACP in the cytosol. 9-methyl-3-oxo-decanoyl-ACP:NADP+ oxidoreductase (EC 1.1.1.0), encoded by SWIT_RS18375 and SWIT_RS18480 and SWIT_RS05320 and SWIT_RS16985 and SWIT_RS08125 and SWIT_RS00440 and SWIT_RS10245 and SWIT_RS07960 and SWIT_RS01525 and SWIT_RS04710 and SWIT_RS05245 and SWIT_RS11425 and SWIT_RS18395 and SWIT_RS01465 and SWIT_RS16555 and SWIT_RS16595 and SWIT_RS08995 and SWIT_RS16830 and SWIT_RS06660 and SWIT_RS09365 and SWIT_RS08435 and SWIT_RS21200 and SWIT_RS01520 and SWIT_RS01810 and SWIT_RS11670 and SWIT_RS25640 and SWIT_RS10495 and SWIT_RS08865 and SWIT_RS10635 and SWIT_RS21920 and SWIT_RS10585 and SWIT_RS21885 and SWIT_RS03775.
- 9-methyl-3-hydroxy-decanoyl-ACP → H2O + 9-methyl-trans-dec-2-enoyl-ACP in the cytosol. 9-methyl-3-hydroxy-decanoyl-ACP hydro-lyase (EC 4.2.1.0), no gene assigned.
- NADH + H+ + 9-methyl-trans-dec-2-enoyl-ACP → NAD + 9-methyl-decanoyl-ACP in the cytosol. 9-methyl-trans-dec-2-enoyl-ACP:NAD+ oxidoreductase (A-specific) (EC 1.3.1.0), encoded by SWIT_RS16570 and SWIT_RS24085.
- Malonyl-acyl-carrierprotein- + 9-methyl-decanoyl-ACP → CO2 + ACP + 11-methyl-3-oxo-dodecanoyl-ACP in the cytosol. 9-methyl-decanoyl-ACP:malonyl-[acyl-carrier-protein] C-acyltransferase (decarboxylating) (EC 2.3.1.0), encoded by SWIT_RS00450 and SWIT_RS17990.
- NADPH + H+ + 11-methyl-3-oxo-dodecanoyl-ACP ⇌ NADP + 11-methyl-3-hydroxy-dodecanoyl-ACP in the cytosol. 11-methyl-3-oxo-dodecanoyl-ACP:NADP+ oxidoreductase (EC 1.1.1.0), encoded by SWIT_RS18375 and SWIT_RS18480 and SWIT_RS05320 and SWIT_RS16985 and SWIT_RS08125 and SWIT_RS00440 and SWIT_RS10245 and SWIT_RS07960 and SWIT_RS01525 and SWIT_RS04710 and SWIT_RS05245 and SWIT_RS11425 and SWIT_RS18395 and SWIT_RS01465 and SWIT_RS16555 and SWIT_RS16595 and SWIT_RS08995 and SWIT_RS16830 and SWIT_RS06660 and SWIT_RS08435 and SWIT_RS09365 and SWIT_RS21200 and SWIT_RS01520 and SWIT_RS01810 and SWIT_RS11670 and SWIT_RS25640 and SWIT_RS10635 and SWIT_RS10495 and SWIT_RS08865 and SWIT_RS21920 and SWIT_RS10585 and SWIT_RS21885 and SWIT_RS03775.
- 11-methyl-3-hydroxy-dodecanoyl-ACP → H2O + 11-methyl-trans-dodec-2-enoyl-ACP in the cytosol. 11-methyl-3-hydroxy-dodecanoyl-ACP hydro-lyase (EC 4.2.1.0), no gene assigned.
- NADH + H+ + 11-methyl-trans-dodec-2-enoyl-ACP → NAD + 11-methyl-dodecanoyl-ACP in the cytosol. 11-methyl-trans-dodec-2-enoyl-ACP:NAD+ oxidoreductase (A-specific) (EC 1.3.1.0), encoded by SWIT_RS16570 and SWIT_RS24085.
- Malonyl-acyl-carrierprotein- + 11-methyl-dodecanoyl-ACP → CO2 + ACP + 13-methyl-3-oxo-tetra-decanoyl-ACP in the cytosol. 11-methyl-dodecanoyl-ACP:malonyl-[acyl-carrier-protein] C-acyltransferase (decarboxylating) (EC 2.3.1.0), encoded by SWIT_RS00450 and SWIT_RS17990.
- NADPH + H+ + 13-methyl-3-oxo-tetra-decanoyl-ACP ⇌ NADP + 13-methyl-3-hydroxy-tetra-decanoyl-ACP in the cytosol. 13-methyl-3-oxo-tetra-decanoyl-ACP:NADP+ oxidoreductase (EC 1.1.1.0), encoded by SWIT_RS18375 and SWIT_RS18480 and SWIT_RS05320 and SWIT_RS16985 and SWIT_RS08125 and SWIT_RS00440 and SWIT_RS10245 and SWIT_RS07960 and SWIT_RS10585 and SWIT_RS01525 and SWIT_RS04710 and SWIT_RS05245 and SWIT_RS11425 and SWIT_RS18395 and SWIT_RS01465 and SWIT_RS16555 and SWIT_RS16595 and SWIT_RS08995 and SWIT_RS16830 and SWIT_RS06660 and SWIT_RS09365 and SWIT_RS08435 and SWIT_RS21200 and SWIT_RS01520 and SWIT_RS01810 and SWIT_RS11670 and SWIT_RS25640 and SWIT_RS10495 and SWIT_RS08865 and SWIT_RS10635 and SWIT_RS21920 and SWIT_RS21885 and SWIT_RS03775.
- 13-methyl-3-hydroxy-tetra-decanoyl-ACP → H2O + 13-methyl-trans-tetra-dec-2-enoyl-ACP in the cytosol. 13-methyl-3-hydroxy-tetra-decanoyl-ACP hydro-lyase (EC 4.2.1.0), no gene assigned.
- NADH + H+ + 13-methyl-trans-tetra-dec-2-enoyl-ACP → NAD + 13-methyl-tetra-decanoyl-ACP in the cytosol. 13-methyl-trans-tetra-dec-2-enoyl-ACP:NAD+ oxidoreductase (A-specific) (EC 1.3.1.0), encoded by SWIT_RS16570 and SWIT_RS24085.
- Malonyl-acyl-carrierprotein- + 13-methyl-tetra-decanoyl-ACP → CO2 + ACP + 15-methyl-3-oxo-hexa-decanoyl-ACP in the cytosol. 13-methyl-tetra-decanoyl-ACP:malonyl-[acyl-carrier-protein] C-acyltransferase (decarboxylating) (EC 2.3.1.0), encoded by SWIT_RS00450 and SWIT_RS17990.
- NADPH + H+ + 15-methyl-3-oxo-hexa-decanoyl-ACP ⇌ NADP + 15-methyl-3-hydroxy-hexa-decanoyl-ACP in the cytosol. 15-methyl-3-oxo-hexa-decanoyl-ACP:NADP+ oxidoreductase (EC 1.1.1.0), encoded by SWIT_RS18375 and SWIT_RS18480 and SWIT_RS05320 and SWIT_RS16985 and SWIT_RS08125 and SWIT_RS00440 and SWIT_RS10245 and SWIT_RS07960 and SWIT_RS10585 and SWIT_RS01525 and SWIT_RS04710 and SWIT_RS05245 and SWIT_RS11425 and SWIT_RS18395 and SWIT_RS01465 and SWIT_RS16555 and SWIT_RS16595 and SWIT_RS08995 and SWIT_RS16830 and SWIT_RS06660 and SWIT_RS08435 and SWIT_RS09365 and SWIT_RS21200 and SWIT_RS01810 and SWIT_RS11670 and SWIT_RS25640 and SWIT_RS10495 and SWIT_RS10635 and SWIT_RS08865 and SWIT_RS21920 and SWIT_RS01520 and SWIT_RS21885 and SWIT_RS03775.
- 15-methyl-3-hydroxy-hexa-decanoyl-ACP → H2O + 15-methyl-trans-hexa-dec-2-enoyl-ACP in the cytosol. 15-methyl-3-hydroxy-hexa-decanoyl-ACP hydro-lyase (EC 4.2.1.0), no gene assigned.
- NADPH + H+ + 15-methyl-trans-hexa-dec-2-enoyl-ACP → NADP + 15-methyl-hexa-decanoyl-ACP in the cytosol. 15-methyl-trans-hexa-dec-2-enoyl-ACP:NADP+ oxidoreductase (A-specific) (EC 1.3.1.0), encoded by SWIT_RS07215 and SWIT_RS15555 and SWIT_RS08420 and SWIT_RS09280.
- NADH + H+ + 15-methyl-trans-hexa-dec-2-enoyl-ACP → NAD + 15-methyl-hexa-decanoyl-ACP in the cytosol. 15-methyl-trans-hexa-dec-2-enoyl-ACP:NAD+ oxidoreductase (A-specific) (EC 1.3.1.0), encoded by SWIT_RS16570 and SWIT_RS24085.
- NADPH + H+ + 13-methyl-trans-tetra-dec-2-enoyl-ACP → NADP + 13-methyl-tetra-decanoyl-ACP in the cytosol. 13-methyl-trans-tetra-dec-2-enoyl-ACP:NADP+ oxidoreductase (A-specific) (EC 1.3.1.0), encoded by SWIT_RS07215 and SWIT_RS15555 and SWIT_RS08420 and SWIT_RS09280.
- NADPH + H+ + 11-methyl-trans-dodec-2-enoyl-ACP → NADP + 11-methyl-dodecanoyl-ACP in the cytosol. 11-methyl-trans-dodec-2-enoyl-ACP:NADP+ oxidoreductase (A-specific) (EC 1.3.1.0), encoded by SWIT_RS07215 and SWIT_RS15555 and SWIT_RS08420 and SWIT_RS09280.
- NADPH + H+ + 9-methyl-trans-dec-2-enoyl-ACP → NADP + 9-methyl-decanoyl-ACP in the cytosol. 9-methyl-trans-dec-2-enoyl-ACP:NADP+ oxidoreductase (A-specific) (EC 1.3.1.0), encoded by SWIT_RS07215 and SWIT_RS15555 and SWIT_RS08420 and SWIT_RS09280.
- NADPH + H+ + 7-methyl-trans-oct-2-enoyl-ACP → NADP + 7-methyl-octanoyl-ACP in the cytosol. 7-methyl-trans-oct-2-enoyl-ACP:NADP+ oxidoreductase (A-specific) (EC 1.3.1.0), encoded by SWIT_RS07215 and SWIT_RS15555 and SWIT_RS08420 and SWIT_RS09280.
- NADH + H+ + 5-methyl-trans-hex-2-enoyl-ACP → NAD + 5-methyl-hexanoyl-ACP in the cytosol. 5-methyl-trans-hex-2-enoyl-ACP:NAD+ oxidoreductase (A-specific) (EC 1.3.1.0), encoded by SWIT_RS16570 and SWIT_RS24085.
- NADPH + H+ + 4-methyl-3-oxo-pentanoyl-ACP ⇌ NADP + 4-methyl-3-hydroxy-pentanoyl-ACP in the cytosol. 4-methyl-3-oxo-pentanoyl-ACP:NADP+ oxidoreductase (EC 1.1.1.0), encoded by SWIT_RS18375 and SWIT_RS18480 and SWIT_RS05320 and SWIT_RS16985 and SWIT_RS08125 and SWIT_RS00440 and SWIT_RS10245 and SWIT_RS07960 and SWIT_RS01525 and SWIT_RS04710 and SWIT_RS05245 and SWIT_RS11425 and SWIT_RS18395 and SWIT_RS01465 and SWIT_RS16555 and SWIT_RS16595 and SWIT_RS08995 and SWIT_RS16830 and SWIT_RS06660 and SWIT_RS09365 and SWIT_RS08435 and SWIT_RS21200 and SWIT_RS01520 and SWIT_RS01810 and SWIT_RS11670 and SWIT_RS25640 and SWIT_RS10495 and SWIT_RS10635 and SWIT_RS08865 and SWIT_RS21920 and SWIT_RS10585 and SWIT_RS21885 and SWIT_RS03775.
- NADPH + H+ + 4-methyl-3-oxo-hexanoyl-ACP ⇌ NADP + 4-methyl-3-hydroxy-hexanoyl-ACP in the cytosol. 4-methyl-3-oxo-hexanoyl-ACP:NADP+ oxidoreductase (EC 1.1.1.0), encoded by SWIT_RS18375 and SWIT_RS18480 and SWIT_RS05320 and SWIT_RS16985 and SWIT_RS08125 and SWIT_RS00440 and SWIT_RS10245 and SWIT_RS07960 and SWIT_RS10585 and SWIT_RS01525 and SWIT_RS04710 and SWIT_RS05245 and SWIT_RS11425 and SWIT_RS18395 and SWIT_RS01465 and SWIT_RS16555 and SWIT_RS16595 and SWIT_RS08995 and SWIT_RS16830 and SWIT_RS06660 and SWIT_RS08435 and SWIT_RS09365 and SWIT_RS21200 and SWIT_RS01520 and SWIT_RS01810 and SWIT_RS11670 and SWIT_RS25640 and SWIT_RS10635 and SWIT_RS08865 and SWIT_RS10495 and SWIT_RS21920 and SWIT_RS21885 and SWIT_RS03775.
- 4-methyl-3-hydroxy-hexanoyl-ACP → H2O + 4-methyl-trans-hex-2-enoyl-ACP in the cytosol. 4-methyl-3-hydroxy-hexanoyl-ACP hydro-lyase (EC 4.2.1.0), no gene assigned.
- NADPH + H+ + 4-methyl-trans-hex-2-enoyl-ACP → NADP + 4-methyl-hexanoyl-ACP in the cytosol. 4-methyl-trans-hex-2-enoyl-ACP:NADP+ oxidoreductase (A-specific) (EC 1.3.1.0), encoded by SWIT_RS07215 and SWIT_RS15555 and SWIT_RS08420 and SWIT_RS09280.
- Malonyl-acyl-carrierprotein- + 4-methyl-hexanoyl-ACP → CO2 + ACP + 6-methyl-3-oxo-octanoyl-ACP in the cytosol. 4-methyl-hexanoyl-ACP:malonyl-[acyl-carrier-protein] C-acyltransferase (decarboxylating) (EC 2.3.1.0), encoded by SWIT_RS00450 and SWIT_RS17990.
- NADPH + H+ + 6-methyl-3-oxo-octanoyl-ACP ⇌ NADP + 6-methyl-3-hydroxy-octanoyl-ACP in the cytosol. 6-methyl-3-oxo-octanoyl-ACP:NADP+ oxidoreductase (EC 1.1.1.0), encoded by SWIT_RS18375 and SWIT_RS18480 and SWIT_RS05320 and SWIT_RS16985 and SWIT_RS08125 and SWIT_RS00440 and SWIT_RS10245 and SWIT_RS07960 and SWIT_RS10585 and SWIT_RS01525 and SWIT_RS04710 and SWIT_RS05245 and SWIT_RS11425 and SWIT_RS18395 and SWIT_RS01465 and SWIT_RS16555 and SWIT_RS16595 and SWIT_RS08995 and SWIT_RS16830 and SWIT_RS06660 and SWIT_RS09365 and SWIT_RS08435 and SWIT_RS21200 and SWIT_RS01810 and SWIT_RS11670 and SWIT_RS25640 and SWIT_RS10635 and SWIT_RS10495 and SWIT_RS08865 and SWIT_RS21920 and SWIT_RS01520 and SWIT_RS21885 and SWIT_RS03775.
- 6-methyl-3-hydroxy-octanoyl-ACP → H2O + 6-methyl-trans-oct-2-enoyl-ACP in the cytosol. 6-methyl-3-hydroxy-octanoyl-ACP hydro-lyase (EC 4.2.1.0), no gene assigned.
- NADH + H+ + 6-methyl-trans-oct-2-enoyl-ACP → NAD + 6-methyl-octanoyl-ACP in the cytosol. 6-methyl-trans-oct-2-enoyl-ACP:NAD+ oxidoreductase (A-specific) (EC 1.3.1.0), encoded by SWIT_RS16570 and SWIT_RS24085.
- Malonyl-acyl-carrierprotein- + 6-methyl-octanoyl-ACP → CO2 + ACP + 8-methyl-3-oxo-decanoyl-ACP in the cytosol. 6-methyl-octanoyl-ACP:malonyl-[acyl-carrier-protein] C-acyltransferase (decarboxylating) (EC 2.3.1.0), encoded by SWIT_RS00450 and SWIT_RS17990.
- NADPH + H+ + 8-methyl-3-oxo-decanoyl-ACP ⇌ NADP + 8-methyl-3-hydroxy-decanoyl-ACP in the cytosol. 8-methyl-3-oxo-decanoyl-ACP:NADP+ oxidoreductase (EC 1.1.1.0), encoded by SWIT_RS18375 and SWIT_RS18480 and SWIT_RS05320 and SWIT_RS16985 and SWIT_RS08125 and SWIT_RS00440 and SWIT_RS10245 and SWIT_RS07960 and SWIT_RS01525 and SWIT_RS04710 and SWIT_RS05245 and SWIT_RS11425 and SWIT_RS18395 and SWIT_RS01465 and SWIT_RS16555 and SWIT_RS16595 and SWIT_RS08995 and SWIT_RS16830 and SWIT_RS06660 and SWIT_RS09365 and SWIT_RS08435 and SWIT_RS21200 and SWIT_RS01520 and SWIT_RS01810 and SWIT_RS11670 and SWIT_RS25640 and SWIT_RS10495 and SWIT_RS10635 and SWIT_RS08865 and SWIT_RS21920 and SWIT_RS10585 and SWIT_RS21885 and SWIT_RS03775.
- 8-methyl-3-hydroxy-decanoyl-ACP → H2O + 8-methyl-trans-dec-2-enoyl-ACP in the cytosol. 8-methyl-3-hydroxy-decanoyl-ACP hydro-lyase (EC 4.2.1.0), no gene assigned.
- NADH + H+ + 8-methyl-trans-dec-2-enoyl-ACP → NAD + 8-methyl-decanoyl-ACP in the cytosol. 8-methyl-trans-dec-2-enoyl-ACP:NAD+ oxidoreductase (A-specific) (EC 1.3.1.0), encoded by SWIT_RS16570 and SWIT_RS24085.
- Malonyl-acyl-carrierprotein- + 8-methyl-decanoyl-ACP → CO2 + ACP + 10-methyl-3-oxo-dodecanoyl-ACP in the cytosol. 8-methyl-decanoyl-ACP:malonyl-[acyl-carrier-protein] C-acyltransferase (decarboxylating) (EC 2.3.1.0), encoded by SWIT_RS00450 and SWIT_RS17990.
- NADPH + H+ + 10-methyl-3-oxo-dodecanoyl-ACP ⇌ NADP + 10-methyl-3-hydroxy-dodecanoyl-ACP in the cytosol. 10-methyl-3-oxo-dodecanoyl-ACP:NADP+ oxidoreductase (EC 1.1.1.0), encoded by SWIT_RS18375 and SWIT_RS18480 and SWIT_RS05320 and SWIT_RS16985 and SWIT_RS08125 and SWIT_RS00440 and SWIT_RS10245 and SWIT_RS07960 and SWIT_RS10585 and SWIT_RS01525 and SWIT_RS04710 and SWIT_RS05245 and SWIT_RS11425 and SWIT_RS18395 and SWIT_RS01465 and SWIT_RS16555 and SWIT_RS16595 and SWIT_RS08995 and SWIT_RS16830 and SWIT_RS06660 and SWIT_RS09365 and SWIT_RS08435 and SWIT_RS21200 and SWIT_RS01810 and SWIT_RS11670 and SWIT_RS25640 and SWIT_RS10495 and SWIT_RS08865 and SWIT_RS10635 and SWIT_RS21920 and SWIT_RS01520 and SWIT_RS21885 and SWIT_RS03775.
- 10-methyl-3-hydroxy-dodecanoyl-ACP → H2O + 10-methyl-trans-dodec-2-enoyl-ACP in the cytosol. 10-methyl-3-hydroxy-dodecanoyl-ACP hydro-lyase (EC 4.2.1.0), no gene assigned.
- NADPH + H+ + 10-methyl-trans-dodec-2-enoyl-ACP → NADP + 10-methyl-dodecanoyl-ACP in the cytosol. 10-methyl-trans-dodec-2-enoyl-ACP:NADP+ oxidoreductase (A-specific) (EC 1.3.1.0), encoded by SWIT_RS07215 and SWIT_RS15555 and SWIT_RS08420 and SWIT_RS09280.
- Malonyl-acyl-carrierprotein- + 10-methyl-dodecanoyl-ACP → CO2 + ACP + 12-methyl-3-oxo-tetra-decanoyl-ACP in the cytosol. 10-methyl-dodecanoyl-ACP:malonyl-[acyl-carrier-protein] C-acyltransferase (decarboxylating) (EC 2.3.1.0), encoded by SWIT_RS00450 and SWIT_RS17990.
- NADPH + H+ + 12-methyl-3-oxo-tetra-decanoyl-ACP ⇌ NADP + 12-methyl-3-hydroxy-tetra-decanoyl-ACP in the cytosol. 12-methyl-3-oxo-tetra-decanoyl-ACP:NADP+ oxidoreductase (EC 1.1.1.0), encoded by SWIT_RS18375 and SWIT_RS18480 and SWIT_RS05320 and SWIT_RS16985 and SWIT_RS08125 and SWIT_RS00440 and SWIT_RS10245 and SWIT_RS07960 and SWIT_RS10585 and SWIT_RS01525 and SWIT_RS04710 and SWIT_RS05245 and SWIT_RS11425 and SWIT_RS18395 and SWIT_RS01465 and SWIT_RS16555 and SWIT_RS16595 and SWIT_RS08995 and SWIT_RS16830 and SWIT_RS06660 and SWIT_RS09365 and SWIT_RS08435 and SWIT_RS21200 and SWIT_RS01520 and SWIT_RS01810 and SWIT_RS11670 and SWIT_RS25640 and SWIT_RS10635 and SWIT_RS10495 and SWIT_RS08865 and SWIT_RS21920 and SWIT_RS21885 and SWIT_RS03775.
- 12-methyl-3-hydroxy-tetra-decanoyl-ACP → H2O + 12-methyl-trans-tetra-dec-2-enoyl-ACP in the cytosol. 12-methyl-3-hydroxy-tetra-decanoyl-ACP hydro-lyase (EC 4.2.1.0), no gene assigned.
- NADH + H+ + 12-methyl-trans-tetra-dec-2-enoyl-ACP → NAD + 12-methyl-tetra-decanoyl-ACP in the cytosol. 12-methyl-trans-tetra-dec-2-enoyl-ACP:NAD+ oxidoreductase (A-specific) (EC 1.3.1.0), encoded by SWIT_RS16570 and SWIT_RS24085.